A KEGG organism pathway
Organism: Aureimonas sp. AU20 (Prokaryotes > Bacteria > Alphaproteobacteria > Aureimonas)
Genes are placed on KEGG's reference pathway by orthology. The organism may not use every step.

Interactions and regulation (reference wiring, genes placed by orthology)
  M673_14110 [pleC]/M673_14545 [pleC] activates M673_11680 [pleD] by phosphorylation.
  M673_14110 [pleC]/M673_14545 [pleC] inhibits M673_11685 [divK] by dephosphorylation.
  M673_14110 [pleC]/M673_14545 [pleC] binds M673_14755 [divJ].
  M673_11685 [divK] inhibits M673_10390 [cckA].
  M673_10390 [cckA] activates M673_14880 [chpT] by phosphorylation.
  M673_14880 [chpT] activates M673_14870 [ctrA] by phosphorylation.
  M673_14880 [chpT] inhibits M673_07685 [cpdR] by phosphorylation.
  M673_14870 [ctrA] induces expression of M673_11685 [divK], M673_15285 [ftsQ], M673_15275 [ftsZ], M673_15280 [ftsA], M673_15310 [ftsW], glycosyl transferase/M673_15305 [murG], M673_03695 [ccrM]/M673_09770 [ccrM], M673_04450 [flp]/M673_16535 [flp] and M673_11680 [pleD].
  M673_14755 [divJ] activates M673_11685 [divK] and M673_11680 [pleD] by phosphorylation.
  M673_00010 [dnaA] induces expression of M673_13100 [dnaB].
  M673_06050 [lon]/M673_11845 [lon] inhibits M673_03695 [ccrM]/M673_09770 [ccrM].
  The complex of clpP + clpX inhibits M673_14870 [ctrA].
  The complex of clpP + clpX inhibits M673_07685 [cpdR].

Genes
  M673_06050: ATP-dependent Lon protease [K01338; EC 3.4.21.53]
  M673_11845: peptidase [K01338; EC 3.4.21.53]
  clpP (M673_03220): ATP-dependent Clp protease proteolytic subunit [K01358; EC 3.4.21.92]
  clpP (M673_11855): ATP-dependent Clp protease proteolytic subunit [K01358; EC 3.4.21.92]
  M673_00010: hypothetical protein [K02313]
  M673_13100: DNA helicase [K02314; EC 5.6.2.3]
  M673_11680: hypothetical protein [K02488; EC 2.7.7.65]
  M673_15305: hypothetical protein [K02563; EC 2.4.1.227]
  glycosyl transferase (M673_16930): UDP-N-acetylglucosamine, LPS N-acetylglucosamine transferase [K02563; EC 2.4.1.227]
  M673_04450: hypothetical protein [K02651]
  M673_16535: hypothetical protein [K02651]
  M673_15275: cell division protein FtsZ [K03531]
  clpX (M673_11850): ATP-dependent protease [K03544]
  M673_15310: cell division protein FtsW [K03588; EC 2.4.99.28]
  M673_15285: hypothetical protein [K03589]
  M673_15280: hypothetical protein [K03590]
  M673_14110: hypothetical protein [K07716; EC 2.7.13.3]
  M673_14545: hypothetical protein [K07716; EC 2.7.13.3]
  M673_14755: hypothetical protein [K11357; EC 2.7.13.3]
  M673_11685: chemotaxis protein CheY [K11443]
  M673_11145: hypothetical protein [K11749; EC 3.4.24.-]
  M673_03695: hypothetical protein [K13581; EC 2.1.1.72]
  M673_09770: hypothetical protein [K13581; EC 2.1.1.72]
  M673_14870: chemotaxis protein CheY [K13584]
  M673_10390: hypothetical protein [K13587; EC 2.7.13.3]
  M673_14880: hypothetical protein [K13588]
  M673_07685: MFS transporter [K13589]

Name of this pathway: Cell cycle - Caulobacter - Aureimonas sp. AU20
KEGG pathway aua04112
Class: Cellular Processes > Cell growth and death
